Fatty acid biosynthesis - Chlamydia psittaci C19/98
KEGG pathway chc00061
Organism: Chlamydia psittaci C19/98 (Prokaryotes > Bacteria > Chlamydiota > Chlamydia)
Projected from a reference pathway through KEGG orthologs, so not all of it need apply to this organism.
Class: Metabolism > Lipid metabolism

Fatty acid biosynthesis, elongation (module M00083, complete in this genome):
Step 1: Acetyl-[acyl-carrier protein] + Malonyl-[acyl-carrier protein] => Acetoacetyl-[acp]. Acetyl-[acyl-carrier protein] + Malonyl-[acyl-carrier protein] <=> Acetoacetyl-[acp] + CO2 + Acyl-carrier protein (R04355, EC 2.3.1.179). Catalysed by 3-oxoacyl-[acyl-carrier-protein] synthase II: fabF (CPS0C_0917).
Step 2: Acetoacetyl-[acp] <=> (3R)-3-Hydroxybutanoyl-[acyl-carrier protein]. (3R)-3-Hydroxybutanoyl-[acyl-carrier protein] + NADP+ <=> Acetoacetyl-[acp] + NADPH + H+ (R04533, EC 1.1.1.100). Catalysed by 3-oxoacyl-[acyl-carrier protein] reductase: fabG (CPS0C_0536), CPS0C_0779.
Step 3: (3R)-3-Hydroxybutanoyl-[acyl-carrier protein] <=> But-2-enoyl-[acyl-carrier protein]. (3R)-3-Hydroxybutanoyl-[acyl-carrier protein] <=> But-2-enoyl-[acyl-carrier protein] + H2O (R04428, EC 4.2.1.59). Catalysed by 3-hydroxyacyl-[acyl-carrier-protein] dehydratase: fabZ (CPS0C_0103).
Step 4: But-2-enoyl-[acyl-carrier protein] <=> Butyryl-[acp]. Butyryl-[acp] + NAD+ <=> But-2-enoyl-[acyl-carrier protein] + NADH + H+ (R04429, EC 1.3.1.9). Catalysed by enoyl-[acyl-carrier protein] reductase I: CPS0C_0428. Alternatively: Butyryl-[acp] + NADP+ <=> But-2-enoyl-[acyl-carrier protein] + NADPH + H+ (R04430, EC 1.3.1.10). Catalysed by enoyl-[acyl-carrier protein] reductase I: CPS0C_0428.
Step 5: Butyryl-[acp] + Malonyl-[acyl-carrier protein] => 3-Oxohexanoyl-[acp]. Butyryl-[acp] + Malonyl-[acyl-carrier protein] <=> 3-Oxohexanoyl-[acp] + CO2 + Acyl-carrier protein (R04952, EC 2.3.1.179). Catalysed by 3-oxoacyl-[acyl-carrier-protein] synthase II: fabF.
Step 6: 3-Oxohexanoyl-[acp] <=> (3R)-3-Hydroxyhexanoyl-[acyl-carrier protein]. (3R)-3-Hydroxyhexanoyl-[acyl-carrier protein] + NADP+ <=> 3-Oxohexanoyl-[acp] + NADPH + H+ (R04953, EC 1.1.1.100). Catalysed by 3-oxoacyl-[acyl-carrier protein] reductase: fabG, CPS0C_0779.
Step 7: (3R)-3-Hydroxyhexanoyl-[acyl-carrier protein] <=> trans-Hex-2-enoyl-[acp]. (3R)-3-Hydroxyhexanoyl-[acyl-carrier protein] <=> trans-Hex-2-enoyl-[acp] + H2O (R04954, EC 4.2.1.59). Catalysed by 3-hydroxyacyl-[acyl-carrier-protein] dehydratase: fabZ.
Step 8: trans-Hex-2-enoyl-[acp] <=> Hexanoyl-[acp]. Hexanoyl-[acp] + NAD+ <=> trans-Hex-2-enoyl-[acp] + NADH + H+ (R04955, EC 1.3.1.9). Catalysed by enoyl-[acyl-carrier protein] reductase I: CPS0C_0428. Alternatively: Hexanoyl-[acp] + NADP+ <=> trans-Hex-2-enoyl-[acp] + NADPH + H+ (R04956, EC 1.3.1.10). Catalysed by enoyl-[acyl-carrier protein] reductase I: CPS0C_0428.
Step 9: Hexanoyl-[acp] + Malonyl-[acyl-carrier protein] => 3-Oxooctanoyl-[acp]. Hexanoyl-[acp] + Malonyl-[acyl-carrier protein] <=> 3-Oxooctanoyl-[acp] + CO2 + Acyl-carrier protein (R04957, EC 2.3.1.179). Catalysed by 3-oxoacyl-[acyl-carrier-protein] synthase II: fabF.
Step 10: 3-Oxooctanoyl-[acp] <=> (3R)-3-Hydroxyoctanoyl-[acyl-carrier protein]. (3R)-3-Hydroxyoctanoyl-[acyl-carrier protein] + NADP+ <=> 3-Oxooctanoyl-[acp] + NADPH + H+ (R04536, EC 1.1.1.100). Catalysed by 3-oxoacyl-[acyl-carrier protein] reductase: fabG, CPS0C_0779.
Step 11: (3R)-3-Hydroxyoctanoyl-[acyl-carrier protein] <=> trans-Oct-2-enoyl-[acp]. (3R)-3-Hydroxyoctanoyl-[acyl-carrier protein] <=> trans-Oct-2-enoyl-[acp] + H2O (R04537, EC 4.2.1.59). Catalysed by 3-hydroxyacyl-[acyl-carrier-protein] dehydratase: fabZ.
Step 12: trans-Oct-2-enoyl-[acp] <=> Octanoyl-[acp]. Octanoyl-[acp] + NAD+ <=> trans-Oct-2-enoyl-[acp] + NADH + H+ (R04958, EC 1.3.1.9). Catalysed by enoyl-[acyl-carrier protein] reductase I: CPS0C_0428. Alternatively: Octanoyl-[acp] + NADP+ <=> trans-Oct-2-enoyl-[acp] + NADPH + H+ (R04959, EC 1.3.1.10). Catalysed by enoyl-[acyl-carrier protein] reductase I: CPS0C_0428.
Step 13: Octanoyl-[acp] + Malonyl-[acyl-carrier protein] => 3-Oxodecanoyl-[acp]. Octanoyl-[acp] + Malonyl-[acyl-carrier protein] <=> 3-Oxodecanoyl-[acp] + CO2 + Acyl-carrier protein (R04960, EC 2.3.1.179). Catalysed by 3-oxoacyl-[acyl-carrier-protein] synthase II: fabF.
Step 14: 3-Oxodecanoyl-[acp] <=> (3R)-3-Hydroxydecanoyl-[acyl-carrier protein]. (3R)-3-Hydroxydecanoyl-[acyl-carrier protein] + NADP+ <=> 3-Oxodecanoyl-[acp] + NADPH (R04534, EC 1.1.1.100). Catalysed by 3-oxoacyl-[acyl-carrier protein] reductase: fabG, CPS0C_0779.
Step 15: (3R)-3-Hydroxydecanoyl-[acyl-carrier protein] <=> trans-Dec-2-enoyl-[acp]. (3R)-3-Hydroxydecanoyl-[acyl-carrier protein] <=> trans-Dec-2-enoyl-[acp] + H2O (R04535, EC 4.2.1.59). Catalysed by 3-hydroxyacyl-[acyl-carrier-protein] dehydratase: fabZ.
Step 16: trans-Dec-2-enoyl-[acp] <=> Decanoyl-[acp]. Decanoyl-[acp] + NAD+ <=> trans-Dec-2-enoyl-[acp] + NADH + H+ (R04961, EC 1.3.1.9). Catalysed by enoyl-[acyl-carrier protein] reductase I: CPS0C_0428. Alternatively: Decanoyl-[acp] + NADP+ <=> trans-Dec-2-enoyl-[acp] + NADPH + H+ (R04962, EC 1.3.1.10). Catalysed by enoyl-[acyl-carrier protein] reductase I: CPS0C_0428.
Step 17: Decanoyl-[acp] + Malonyl-[acyl-carrier protein] => 3-Oxododecanoyl-[acp]. Decanoyl-[acp] + Malonyl-[acyl-carrier protein] <=> 3-Oxododecanoyl-[acp] + CO2 + Acyl-carrier protein (R04963, EC 2.3.1.179). Catalysed by 3-oxoacyl-[acyl-carrier-protein] synthase II: fabF.
Step 18: 3-Oxododecanoyl-[acp] <=> (3R)-3-Hydroxydodecanoyl-[acyl-carrier protein]. (3R)-3-Hydroxydodecanoyl-[acyl-carrier protein] + NADP+ <=> 3-Oxododecanoyl-[acp] + NADPH + H+ (R04964, EC 1.1.1.100). Catalysed by 3-oxoacyl-[acyl-carrier protein] reductase: fabG, CPS0C_0779.
Step 19: (3R)-3-Hydroxydodecanoyl-[acyl-carrier protein] <=> trans-Dodec-2-enoyl-[acp]. (3R)-3-Hydroxydodecanoyl-[acyl-carrier protein] <=> trans-Dodec-2-enoyl-[acp] + H2O (R04965, EC 4.2.1.59). Catalysed by 3-hydroxyacyl-[acyl-carrier-protein] dehydratase: fabZ.
Step 20: trans-Dodec-2-enoyl-[acp] <=> Dodecanoyl-[acyl-carrier protein]. Dodecanoyl-[acyl-carrier protein] + NAD+ <=> trans-Dodec-2-enoyl-[acp] + NADH + H+ (R04724, EC 1.3.1.9). Catalysed by enoyl-[acyl-carrier protein] reductase I: CPS0C_0428. Alternatively: Dodecanoyl-[acyl-carrier protein] + NADP+ <=> trans-Dodec-2-enoyl-[acp] + NADPH + H+ (R04725, EC 1.3.1.10). Catalysed by enoyl-[acyl-carrier protein] reductase I: CPS0C_0428.
Step 21: Dodecanoyl-[acyl-carrier protein] + Malonyl-[acyl-carrier protein] => 3-Oxotetradecanoyl-[acp]. Dodecanoyl-[acyl-carrier protein] + Malonyl-[acyl-carrier protein] <=> 3-Oxotetradecanoyl-[acp] + CO2 + Acyl-carrier protein (R04726, EC 2.3.1.179). Catalysed by 3-oxoacyl-[acyl-carrier-protein] synthase II: fabF.
Step 22: 3-Oxotetradecanoyl-[acp] <=> (3R)-3-Hydroxytetradecanoyl-[acyl-carrier protein]. (3R)-3-Hydroxytetradecanoyl-[acyl-carrier protein] + NADP+ <=> 3-Oxotetradecanoyl-[acp] + NADPH + H+ (R04566, EC 1.1.1.100). Catalysed by 3-oxoacyl-[acyl-carrier protein] reductase: fabG, CPS0C_0779.
Step 23: (3R)-3-Hydroxytetradecanoyl-[acyl-carrier protein] <=> trans-Tetradec-2-enoyl-[acp]. (3R)-3-Hydroxytetradecanoyl-[acyl-carrier protein] <=> trans-Tetradec-2-enoyl-[acp] + H2O (R04568, EC 4.2.1.59). Catalysed by 3-hydroxyacyl-[acyl-carrier-protein] dehydratase: fabZ.
Step 24: trans-Tetradec-2-enoyl-[acp] <=> Tetradecanoyl-[acp]. Tetradecanoyl-[acp] + NAD+ <=> trans-Tetradec-2-enoyl-[acp] + NADH + H+ (R04966, EC 1.3.1.9). Catalysed by enoyl-[acyl-carrier protein] reductase I: CPS0C_0428. Alternatively: Tetradecanoyl-[acp] + NADP+ <=> trans-Tetradec-2-enoyl-[acp] + NADPH + H+ (R04967, EC 1.3.1.10). Catalysed by enoyl-[acyl-carrier protein] reductase I: CPS0C_0428.
Step 25: Tetradecanoyl-[acp] + Malonyl-[acyl-carrier protein] => 3-Oxohexadecanoyl-[acp]. Tetradecanoyl-[acp] + Malonyl-[acyl-carrier protein] <=> 3-Oxohexadecanoyl-[acp] + CO2 + Acyl-carrier protein (R04968, EC 2.3.1.179). Catalysed by 3-oxoacyl-[acyl-carrier-protein] synthase II: fabF.
Step 26: 3-Oxohexadecanoyl-[acp] <=> (3R)-3-Hydroxypalmitoyl-[acyl-carrier protein]. (3R)-3-Hydroxypalmitoyl-[acyl-carrier protein] + NADP+ <=> 3-Oxohexadecanoyl-[acp] + NADPH + H+ (R04543, EC 1.1.1.100). Catalysed by 3-oxoacyl-[acyl-carrier protein] reductase: fabG, CPS0C_0779.
Step 27: (3R)-3-Hydroxypalmitoyl-[acyl-carrier protein] <=> trans-Hexadec-2-enoyl-[acp]. (3R)-3-Hydroxypalmitoyl-[acyl-carrier protein] <=> trans-Hexadec-2-enoyl-[acp] + H2O (R04544, EC 4.2.1.59). Catalysed by 3-hydroxyacyl-[acyl-carrier-protein] dehydratase: fabZ.
Step 28: trans-Hexadec-2-enoyl-[acp] <=> Hexadecanoyl-[acp]. Hexadecanoyl-[acp] + NAD+ <=> trans-Hexadec-2-enoyl-[acp] + NADH + H+ (R04969, EC 1.3.1.9). Catalysed by enoyl-[acyl-carrier protein] reductase I: CPS0C_0428. Alternatively: Hexadecanoyl-[acp] + NADP+ <=> trans-Hexadec-2-enoyl-[acp] + NADPH + H+ (R04970, EC 1.3.1.10). Catalysed by enoyl-[acyl-carrier protein] reductase I: CPS0C_0428.

Fatty acid biosynthesis, initiation (module M00082, complete in this genome):
Step 1: Acetyl-CoA <=> Malonyl-CoA. ATP + Acetyl-CoA + HCO3- <=> ADP + Orthophosphate + Malonyl-CoA (R00742, EC 6.4.1.2). Catalysed by acetyl-CoA carboxylase, biotin carboxylase subunit: accC (CPS0C_0609); acetyl-CoA carboxylase carboxyl transferase subunit alpha: accA (CPS0C_0419); acetyl-CoA carboxylase carboxyl transferase subunit beta: accD (CPS0C_0382); acetyl-CoA carboxylase biotin carboxyl carrier protein: accB (CPS0C_0608).
Step 2: Malonyl-CoA => Malonyl-[acyl-carrier protein]. Malonyl-CoA + Acyl-carrier protein <=> CoA + Malonyl-[acyl-carrier protein] (R01626, EC 2.3.1.39). Catalysed by [acyl-carrier-protein] S-malonyltransferase: fabD (CPS0C_0535).
Step 3: From the substrate of step 1: Acetyl-CoA => Acetyl-[acyl-carrier protein]. Reaction R01624. No gene is listed for this step.
Step 4: Acetyl-[acyl-carrier protein] + Malonyl-[acyl-carrier protein] => Acetoacetyl-[acp]. Reaction R04355 (fabF), as in step 1 of module M00083.
- Alternative to steps 3-4: Acetyl-CoA + Malonyl-[acyl-carrier protein] => Acetoacetyl-[acp]. Acetyl-CoA + Malonyl-[acyl-carrier protein] <=> Acetoacetyl-[acp] + CoA + CO2 (R10707, EC 2.3.1.180). Catalysed by 3-oxoacyl-[acyl-carrier-protein] synthase III: fabH (CPS0C_0534).

Further reactions:
- Acyl-[acyl-carrier protein] + Malonyl-[acyl-carrier protein] => 3-Oxoacyl-[acyl-carrier protein]. Acyl-[acyl-carrier protein] + Malonyl-[acyl-carrier protein] <=> 3-Oxoacyl-[acyl-carrier protein] + CO2 + Acyl-carrier protein (R02768, EC 2.3.1.179). Catalysed by 3-oxoacyl-[acyl-carrier-protein] synthase II: fabF.
- 3-Oxoacyl-[acyl-carrier protein] <=> (3R)-3-Hydroxyacyl-[acyl-carrier protein]. (3R)-3-Hydroxyacyl-[acyl-carrier protein] + NADP+ <=> 3-Oxoacyl-[acyl-carrier protein] + NADPH + H+ (R02767, EC 1.1.1.100). Catalysed by 3-oxoacyl-[acyl-carrier protein] reductase: fabG, CPS0C_0779.
- (3R)-3-Hydroxyacyl-[acyl-carrier protein] <=> trans-2,3-Dehydroacyl-[acyl-carrier protein]. (3R)-3-Hydroxyacyl-[acyl-carrier protein] <=> trans-2,3-Dehydroacyl-[acyl-carrier protein] + H2O (R10208, EC 4.2.1.59). Catalysed by 3-hydroxyacyl-[acyl-carrier-protein] dehydratase: fabZ.
- trans-2,3-Dehydroacyl-[acyl-carrier protein] <=> Acyl-[acyl-carrier protein]. Acyl-[acyl-carrier protein] + NAD+ <=> trans-2,3-Dehydroacyl-[acyl-carrier protein] + NADH + H+ (R01403, EC 1.3.1.9). Catalysed by enoyl-[acyl-carrier protein] reductase I: CPS0C_0428.
- trans-2,3-Dehydroacyl-[acyl-carrier protein] <=> Acyl-[acyl-carrier protein]. Acyl-[acyl-carrier protein] + NADP+ <=> trans-2,3-Dehydroacyl-[acyl-carrier protein] + NADPH + H+ (R01404, EC 1.3.1.10). Catalysed by enoyl-[acyl-carrier protein] reductase I: CPS0C_0428.
- Hexadecanoyl-[acp] + Malonyl-[acyl-carrier protein] => 3-Oxostearoyl-[acp]. Hexadecanoyl-[acp] + Malonyl-[acyl-carrier protein] <=> 3-Oxostearoyl-[acp] + Acyl-carrier protein + CO2 (R07762, EC 2.3.1.179). Catalysed by 3-oxoacyl-[acyl-carrier-protein] synthase II: fabF.
- 3-Oxostearoyl-[acp] <=> (3R)-3-Hydroxyoctadecanoyl-[acyl-carrier protein]. 3-Oxostearoyl-[acp] + NADPH + H+ <=> (3R)-3-Hydroxyoctadecanoyl-[acyl-carrier protein] + NADP+ (R07763, EC 1.1.1.100). Catalysed by 3-oxoacyl-[acyl-carrier protein] reductase: fabG, CPS0C_0779.
- (3R)-3-Hydroxyoctadecanoyl-[acyl-carrier protein] <=> (2E)-Octadecenoyl-[acp]. (3R)-3-Hydroxyoctadecanoyl-[acyl-carrier protein] <=> (2E)-Octadecenoyl-[acp] + H2O (R07764, EC 2.3.1.-, 4.2.1.-). Catalysed by 3-hydroxyacyl-[acyl-carrier-protein] dehydratase: fabZ.
- (2E)-Octadecenoyl-[acp] <=> Octadecanoyl-[acyl-carrier protein]. (2E)-Octadecenoyl-[acp] + NADH + H+ <=> Octadecanoyl-[acyl-carrier protein] + NAD+ (R07765, EC 1.3.1.9). Catalysed by enoyl-[acyl-carrier protein] reductase I: CPS0C_0428.

Other genes on the map:
- acpP (CPS0C_0537): acyl carrier protein [K02078]

Modules complete in this genome:
- Fatty acid biosynthesis, initiation (M00082)
- Fatty acid biosynthesis, elongation (M00083)
